One subsystem of iCTH665 (maranasgroup/iCTH669), a genome-scale metabolic model of an organism or community that the file does not name: 5 reactions and 4 genes.
The model file names no subsystems; reactions are grouped by the subsystem or pathway that their identifiers have in BiGG, VMH, KEGG or MetaCyc, so a group may be only a fragment of its pathway.

reaction | equation | compartment | EC | gene rule | PMID
Aldehyde dehydrogenase  3 aminopropanal  NAD | 3 Aminopropanal c + H2O_c + NAD_c => beta Alanine c + 2 H plus c + NADH_c | cytosol | 1.2.1.3, 1.2.1.5, 1.2.1.19 | GenBank_Aldehyde_Dehydrogenase_Clo1313_2911 | -
ATP:pantetheine 4'-phosphotransferase | ATP_c + Pantetheine_c => ADP_c + H plus c + Phosphopantetheine_c | cytosol | 2.7.1.33, 2.7.1.34 | GenBank_putative_transcriptional_acitvator,_Baf_family_Clo1313_0175 | -
ATP:pantothenoyl-L-cysteine 4'-phosphotransferase | ATP_c + N Pantothenoylcysteine c => R 4 Phosphopantothenoyl L cysteine c + ADP_c + H plus c | cytosol | 2.7.1.33 | GenBank_putative_transcriptional_acitvator,_Baf_family_Clo1313_0175 | -
2-dehydropantoate formaldehyde-lyase (3-methyl-2-oxobutanoate-forming) | 2 Dehydropantoate c => 3 Methyl 2 oxobutanoate c + formaldehyde | cytosol | 2.1.2.11 | GenBank_3__methyl__2__oxobutanoate_hydroxymethyltransferase_Clo1313_1316 | -
Dephospho-CoA nucleotidohydrolase | Dephospho CoA c + H2O_c => AMP_c + Phosphopantetheine_c + 2 H plus c | cytosol | 3.6.1.9 | GenBank_MazG_family_protein_Clo1313_0245 | -

Subsystem: Pantothenate and CoA biosynthesis